# ABC transporters - Streptococcus pneumoniae AP200 (serotype 11A)
KEGG pathway snp02010
Organism: Streptococcus pneumoniae AP200 (serotype 11A) (Prokaryotes > Bacteria > Bacilli > Streptococcus)
Derived from the reference map by orthology, which does not show that the pathway is active here.
Class: Environmental Information Processing > Membrane transport

The ATP-binding cassette (ABC) transporters form one of the largest known protein families, and are widespread in bacteria, archaea, and eukaryotes. They couple ATP hydrolysis to active transport of a wide variety of substrates such as ions, sugars, lipids, sterols, peptides, proteins, and drugs. The structure of a prokaryotic ABC transporter usually consists of three components; typically two integral membrane proteins each having six transmembrane segments, two peripheral proteins that bind and hydrolyze ATP, and a periplasmic (or lipoprotein) substrate-binding protein. Many of the genes for the three components form operons as in fact observed in many bacterial and archaeal genomes. On the other hand, in a typical eukaryotic ABC transporter, the membrane spanning protein and the ATP-binding protein are fused, forming a multi-domain protein with the membrane-spanning domain (MSD) and the nucleotide-binding domain (NBD).

## Interactions and regulation (reference wiring, genes placed by orthology)
Orthophosphate is linked to the complex of SPAP_1428 [pstB]/SPAP_1429 [pstB]/SPAP_2133 [pstB] + SPAP_1430 [pstA]/SPAP_2132 [pstA] + SPAP_1431 [pstC]/SPAP_2131 [pstC] + SPAP_1432 [pstS]/SPAP_2130 [pstS] (relation type not given).
L-Glutamine is linked to the complex of SPAP_1266 [glnQ] + SPAP_1265 [glnH] (relation type not given).
L-Aspartate/L-Glutamate/L-Glutamine is linked to the complex of SPAP_0596 [peb1A] + SPAP_0594 [peb1B]/SPAP_0595 [peb1B] + SPAP_0597 [peb1C] (relation type not given).
Lipo-oligosaccharide is linked to the complex of SPAP_1769 [nodI] + SPAP_1768 [nodJ] (relation type not given).
Spermidine/Putrescine is linked to the complex of SPAP_1420 [potA] + SPAP_1419 [potB] + SPAP_1418 [potC] + SPAP_1417 [potD] (relation type not given).
Fe3+ is linked to the complex of SPAP_0291 [afuC]/SPAP_1821 [afuC] + SPAP_0289 [afuB]/SPAP_0290 [afuB]/SPAP_1820 [afuB] + SPAP_0292 [afuA]/SPAP_1822 [afuA] (relation type not given).
L-Cystine is linked to the complex of SPAP_1488 [tcyC] + SPAP_1489 [tcyB] + SPAP_0213 [tcyA] (relation type not given).
L-Arginine/L-Lysine/L-Histidine is linked to the complex of SPAP_1426 [artP] + SPAP_0792 [artQ] + SPAP_0793 [artR] (relation type not given).
Maltose/Maltodextrin is linked to SPAP_1601 [msmX] (relation type not given).
Betaine/Choline/L-Proline is linked to the complex of SPAP_1857 [opuA] + SPAP_1856 [opuC] (relation type not given).
Galactose oligosaccharide/Cyclomaltodextrin/Maltodextrin is linked to the complex of SPAP_1601 [msmX] + SPAP_2159 [ganQ] + SPAP_2157 [ganP]/SPAP_2158 [ganP] + SPAP_2156 [cycB] (relation type not given).
L-Lysine is linked to the complex of SPAP_0466 [lysY] + SPAP_0467 [lysX1] (relation type not given).
L-Valine/L-Leucine/L-Isoleucine is linked to the complex of SPAP_0727 [livF] + SPAP_0726 [livG] + SPAP_0725 [livM] + SPAP_0724 [livH] + SPAP_0723 [livK] (relation type not given).
Bacitracin is linked to the complex of SPAP_0942 [braD] + SPAP_0943 [braE] (relation type not given).
Melibiose/Raffinose/Isomaltotriose is linked to the complex of SPAP_1601 [msmX] + SPAP_1893 [msmG] + SPAP_1894 [msmF] + SPAP_1895 [msmE] (relation type not given).
Mannitol/D-Sorbitol is linked to SPAP_1601 [msmX] (relation type not given).
D-Methionine is linked to the complex of SPAP_0216 [metN] + SPAP_0217 [metI] + SPAP_0214 [metQ] (relation type not given).
Sucrose/Maltose/alpha,alpha-Trehalose is linked to SPAP_1601 [msmX] (relation type not given).
Aldotetraouronic acid is linked to the complex of SPAP_0135 [lplC] + SPAP_0134 [lplB] + SPAP_0136 [lplA] (relation type not given).
Oligopeptide is linked to the complex of SPAP_1885 [oppF] + SPAP_1886 [oppD] + SPAP_1887 [oppC] + SPAP_1888 [oppB] + SPAP_0390 [oppA]/SPAP_1550 [oppA]/SPAP_1889 [oppA] (relation type not given).
Cellobiose is linked to SPAP_1601 [msmX] (relation type not given).
alpha-1,5-L-Arabinobiose/alpha-1,5-L-Arabinotriose/alpha-1,5-L-Arabinotetraose is linked to SPAP_1601 [msmX] (relation type not given).
Chitobiose is linked to SPAP_1601 [msmX] (relation type not given).
Coelichelin/Fe-enterobactin is linked to the complex of SPAP_1167 [fagD] + SPAP_1166 [fepD] + SPAP_1164 [fepC] + SPAP_1165 [fepG] (relation type not given).
D-Glucose/D-Mannose is linked to SPAP_1601 [msmX] (relation type not given).
Adenosine/Inosine/Uridine is linked to the complex of SPAP_0812 [bmpA] + SPAP_0815 [nupC] + SPAP_0813 [nupA] + SPAP_0814 [nupB] (relation type not given).
Zinc cation is linked to the complex of SPAP_2221 [znuC] + SPAP_2220 [znuB] + SPAP_1038 [znuA]/SPAP_2219 [znuA] (relation type not given).
Manganese/Zinc cation is linked to the complex of SPAP_1656 [psaB] + SPAP_1657 [psaC] + SPAP_1658 [psaA] (relation type not given).
Biotin is linked to SPAP_0758 [bioY] (relation type not given).
Biotin is linked to the complex of SPAP_0490 [ecfT] group (SPAP_0490 [ecfT], SPAP_0697 [ecfT], SPAP_1468 [ecfT], SPAP_2262 [ecfT]) + SPAP_2264 [ecfA1] + SPAP_0758 [bioY] + SPAP_2263 [ecfA2] (relation type not given).

## Genes
SPAP_0292: ABC-type Fe3+ transport system, periplasmic component [K02012]
SPAP_1822: ABC-type Fe3+ transport system, periplasmic component [K02012]
SPAP_0289: ABC-type Fe3+ transport system, permease component [K02011]
SPAP_0290: ABC-type Fe3+ transport system, permease component [K02011]
SPAP_1820: ABC-type Fe3+ transport system, permease component [K02011]
SPAP_0291: ABC-type spermidine/putrescine transport systems, ATPase component [K02010; EC 7.2.2.7]
SPAP_1821: ABC-type spermidine/putrescine transport systems, ATPase component [K02010; EC 7.2.2.7]
SPAP_1417: Spermidine/putrescine-binding periplasmic protein [K11069]
SPAP_1418: ABC-type spermidine/putrescine transport system, permease component II [K11070]
SPAP_1419: ABC-type spermidine/putrescine transport system, permease component I [K11071]
SPAP_1420: ABC-type spermidine/putrescine transport systems, ATPase component [K11072; EC 7.6.2.11]
SPAP_1856: periplasmic glycine betaine/choline-binding (lipo)protein of an ABC-type transport system [K05845, K05846]
SPAP_1857: ABC-type proline/glycine betaine transport systems, ATPase component [K05847; EC 7.6.2.9]
SPAP_1601: ABC-type sugar transport systems, ATPase component [K10112; EC 7.5.2.-]
SPAP_2156: Maltose-binding periplasmic protein/domain [K15770]
SPAP_2157: ABC-type sugar transport systems, permease component [K15771]
SPAP_2158: ABC-type sugar transport systems, permease component [K15771]
SPAP_2159: ABC-type maltose transport systems, permease component [K15772]
SPAP_1895: ABC-type sugar transport system, periplasmic component [K10117]
SPAP_1894: ABC-type sugar transport systems, permease component [K10118]
SPAP_1893: ABC-type sugar transport system, permease component [K10119]
SPAP_0136: hypothetical protein [K17318]
SPAP_0134: ABC-type polysaccharide transport system, permease component [K17319]
SPAP_0135: ABC-type sugar transport system, permease component [K17320]
SPAP_0812: Uncharacterized ABC-type transport system, periplasmic component/surface lipoprotein [K07335]
SPAP_0814: ABC-type uncharacterized transport system, permease component [K23535]
SPAP_0815: Uncharacterized ABC-type transport system, permease component [K23536]
SPAP_0813: ABC-type uncharacterized transport systems, ATPase component [K23537]
SPAP_1432: ABC-type phosphate transport system, periplasmic component [K02040]
SPAP_2130: ABC-type phosphate transport system, periplasmic component [K02040]
SPAP_1431: ABC-type phosphate transport system, permease component [K02037]
SPAP_2131: ABC-type phosphate transport system, permease component [K02037]
SPAP_1430: ABC-type phosphate transport system, permease component [K02038]
SPAP_2132: ABC-type phosphate transport system, permease component [K02038]
SPAP_1428: ABC-type phosphate transport system, ATPase component [K02036; EC 7.3.2.1]
SPAP_1429: ABC-type phosphate transport system, ATPase component [K02036; EC 7.3.2.1]
SPAP_2133: ABC-type phosphate transport system, ATPase component [K02036; EC 7.3.2.1]
SPAP_1265: ABC-type amino acid transport/signal transduction systems, periplasmic component/domain protein [K10036, K10037]
SPAP_1266: hypothetical protein [K10038; EC 7.4.2.1]
SPAP_0596: ABC-type amino acid transport/signal transduction systems, periplasmic component/domain protein [K10039]
SPAP_0594: ABC-type amino acid transport system, permease component [K10040]
SPAP_0595: ABC-type amino acid transport system, permease component [K10040]
SPAP_0597: ABC-type polar amino acid transport system, ATPase component [K10041; EC 7.4.2.1]
SPAP_0213: ABC-type amino acid transport/signal transduction systems, periplasmic component/domain protein [K02424]
SPAP_1489: ABC-type amino acid transport system, permease component [K10009]
SPAP_1488: hypothetical protein [K10010; EC 7.4.2.1]
SPAP_1426: ABC-type amino acid transport/signal transduction systems, periplasmic component/domain protein [K23059]
SPAP_0792: ABC-type amino acid transport system, permease component [K17077]
SPAP_0793: hypothetical protein [K23060; EC 7.4.2.1]
SPAP_0467: ABC-type amino acid transport/signal transduction systems, periplasmic component/domain protein [K17073, K17074]
SPAP_0466: ABC-type polar amino acid transport system, ATPase component [K17076]
SPAP_0723: ABC-type branched-chain amino acid transport systems, periplasmic component [K01999]
SPAP_0724: Branched-chain amino acid ABC-type transport system, permease component [K01997]
SPAP_0725: ABC-type branched-chain amino acid transport system, permease component [K01998]
SPAP_0726: ABC-type branched-chain amino acid transport systems, ATPase component [K01995]
SPAP_0727: ABC-type branched-chain amino acid transport systems, ATPase component [K01996]
SPAP_0214: ABC-type metal ion transport system, periplasmic component/surface antigen [K02073]
SPAP_0217: ABC-type metal ion transport system, permease component [K02072]
SPAP_0216: ABC-type metal ion transport system, ATPase component [K02071]
SPAP_0390: ABC-type oligopeptide transport system, periplasmic component [K15580]
SPAP_1550: hypothetical protein [K15580]
SPAP_1889: ABC-type oligopeptide transport system, periplasmic component [K15580]
SPAP_1888: ABC-type dipeptide/oligopeptide/nickel transport systems, permease component [K15581]
SPAP_1887: ABC-type dipeptide/oligopeptide/nickel transport systems, permease component [K15582]
SPAP_1886: ABC-type dipeptide/oligopeptide/nickel transport system, ATPase component [K15583]
SPAP_1885: hypothetical protein [K10823]
SPAP_1167: ABC-type Fe3+-hydroxamate transport system, periplasmic component [K25286]
SPAP_1166: ABC-type Fe3+-siderophore transport system, permease component [K23186]
SPAP_1165: ABC-type Fe3+-siderophore transport system, permease component [K23187]
SPAP_1164: ABC-type cobalamin/Fe3+-siderophores transport systems, ATPase component [K23188; EC 7.2.2.17, 7.2.2.-]
SPAP_1038: ABC-type metal ion transport system, periplasmic component/surface adhesin [K09815]
SPAP_2219: ABC-type metal ion transport system, periplasmic component/surface adhesin [K09815]
SPAP_2220: ABC-type Mn2+/Zn2+ transport systems, permease component [K09816]
SPAP_2221: ABC-type Mn/Zn transport systems, ATPase component [K09817; EC 7.2.2.20]
SPAP_1658: ABC-type metal ion transport system, periplasmic component/surface adhesin [K19971]
SPAP_1657: ABC-type Mn2+/Zn2+ transport systems, permease component [K19972]
SPAP_1656: ABC-type Mn/Zn transport systems, ATPase component [K10830; EC 7.2.2.5]
SPAP_0758: Uncharacterized conserved protein [K03523]
SPAP_0490: ABC-type cobalt transport system, permease component CbiQ-like transporter [K16785]
SPAP_0697: hypothetical protein [K16785]
SPAP_1468: ABC-type cobalt transport system, permease component CbiQ-like transporter [K16785]
SPAP_2262: ABC-type cobalt transport system, permease component CbiQ-like transporter [K16785]
SPAP_2264: hypothetical protein [K16786; EC 7.-.-.-]
SPAP_2263: ABC-type cobalt transport system, ATPase component [K16787; EC 7.-.-.-]
SPAP_1768: ABC-type multidrug transport system, permease component [K09694]
SPAP_1769: ABC-type multidrug transport system, ATPase component [K09695]
SPAP_0943: ABC-type antimicrobial peptide transport system, permease component [K19084]
SPAP_0942: ABC-type antimicrobial peptide transport system, ATPase component [K19083]
SPAP_0731: Cell division protein [K09811]
SPAP_0730: Predicted ATPase involved in cell division [K09812]
SPAP_1465: ABC-type multidrug transport system, ATPase and permease component [K14698; EC 7.-.-.-]
SPAP_1466: ABC-type multidrug transport system, ATPase and permease component [K14699; EC 7.-.-.-]
SPAP_1834: ABC-type multidrug transport system, ATPase and permease component [K18889]
SPAP_1833: ABC-type multidrug transport system, ATPase and permease component [K18890]
SPAP_2121: ABC-type multidrug transport system, ATPase and permease component [K18891]
SPAP_2119: ABC-type multidrug transport system, ATPase and permease component [K18892]
SPAP_1388: ABC-type multidrug transport system, ATPase and permease component [K18887]
SPAP_1387: ABC-type multidrug transport system, ATPase and permease component [K18888]
SPAP_0091: ABC-type bacteriocin/lantibiotic exporter [K12292; EC 3.4.22.-]
SPAP_0529: ABC-type bacteriocin/lantibiotic exporter [K20344]

## Compounds on the reference map, across all species
Orthophosphate; L-Glutamate; D-Glucose; Heme; Manganese; Glycine; Zinc cation; L-Alanine; L-Lysine; L-Aspartate; Glutathione; Sulfate; L-Arginine; L-Glutamine; L-Serine; Copper; L-Ornithine; L-Phenylalanine; Urea; Nitrite; Sucrose; sn-Glycerol 3-phosphate; D-Fructose; Oligopeptide; Dipeptide; Choline; Glycerol; Biotin; D-Ribose; L-Leucine; Putrescine; L-Histidine; myo-Inositol; N-Acetyl-D-glucosamine; L-Proline; L-Amino acid; D-Mannose; Cobalt ion; D-Xylose; L-Valine; Cellobiose; L-Threonine; Maltose; Adenosine; Lactose; Nitrate; Taurine; Riboflavin; L-Arabinose; HCO3-; Nickel; Inosine; Uridine; Spermidine; Thiosulfate; Deoxyguanosine; D-Galacturonate; Lipopolysaccharide; Thiamine; Xylitol; Guanosine; Mannitol; L-Isoleucine; 5-Aminolevulinate; Pectate; Cytidine; Carnitine; L-Cystine; Raffinose; Erythritol; Deoxyuridine; Deoxyadenosine; Betaine; D-Sorbitol; D-Methionine; Phospholipid; Deoxycytidine; Choline sulfate; Cyclomaltodextrin; alpha,alpha-Trehalose; Orthophosphoric monoester; Hydroxyproline; Inositol 1-phosphate; 4-Trimethylammoniobutanoate; 4-Amino-5-hydroxymethyl-2-methylpyrimidine; Sodium cation; Cyanate; D-Allose; Phthalate; Xylobiose; Bacitracin; Chitobiose; Nopaline; D-Rhamnose; Xanthosine; Lipoprotein; Maltotriose; Maltodextrin; Oleandomycin; Isomaltotriose; Digalacturonate; 2-Aminoethylphosphonate; Galactose oligosaccharide; Methyl beta-D-galactoside; (E)-4-(Trimethylammonio)but-2-enoate; Octopine; Ciprofloxacin; Melibiose; Deoxyinosine; Vitamin B12; Fe(III)hydroxamate; Fe(III)dicitrate; Fe-enterobactin; Molybdate; Norfloxacin; Capsular polysaccharide; Lipo-oligosaccharide; Teichoic acid; Hemine; Sparfloxacin; Moxifloxacin; Polymyxin B; Colistin sulfate; Fe2+; Fe3+; Alkanesulfonate; Coelichelin; AI-2; Mannopine; Nickel(2+); N-Formyl-4-amino-5-aminomethyl-2-methylpyrimidine; alpha-1,5-L-Arabinobiose; alpha-1,5-L-Arabinotriose; alpha-1,5-L-Arabinotetraose; Aldotetraouronic acid; Tungstate; D-Galactofuranose; S-Methyl-L-cysteine; Maltotetraose
